KBase model GCF_000800295.1: Transport
Organism: Parvimonas micra
45 reactions and 24 genes.
The model file names no subsystems; reactions are grouped by the subsystem or pathway that their identifiers have in BiGG, VMH, KEGG or MetaCyc, so a group may be only a fragment of its pathway.

- H2O [cytosol] + ATP [cytosol] + Pb [cytosol] -> ADP [cytosol] + Phosphate [cytosol] + H+ [cytosol] + Pb [extracellular space]. Lead (Pb+2) ABC transporter, encoded by NW74_RS00900 and NW74_RS05285.
- H+ [extracellular space] + ARSENOBETAINE [extracellular space] <-> H+ [cytosol] + ARSENOBETAINE [cytosol]. arsenobetaine transport in via proton symport, encoded by NW74_RS06425.
- H2O [cytosol] + ATP [cytosol] + L-alanylglycine [extracellular space] -> ADP [cytosol] + Phosphate [cytosol] + H+ [cytosol] + L-alanylglycine [cytosol]. oligopeptide-transporting ATPase (EC 3.6.3.23, 3.A.1.5.-), encoded by NW74_RS07595 or NW74_RS07585 or NW74_RS07600 or (NW74_RS00490 and NW74_RS00485).
- H2O [cytosol] + ATP [cytosol] + ala-L-Thr-L [extracellular space] -> ADP [cytosol] + Phosphate [cytosol] + H+ [cytosol] + ala-L-Thr-L [cytosol]. Dipeptide transport via ABC system (ala-thr) (EC 3.A.1.5.-), encoded by NW74_RS07595 or NW74_RS07585 or NW74_RS07600 or (NW74_RS00490 and NW74_RS00485).
- H2O [cytosol] + ATP [cytosol] + ala-L-glu-L [extracellular space] -> ADP [cytosol] + Phosphate [cytosol] + H+ [cytosol] + ala-L-glu-L [cytosol]. Dipeptide transport via ABC system (ala-glu) (EC 3.A.1.5.-), encoded by NW74_RS07595 or NW74_RS07585 or NW74_RS07600 or (NW74_RS00490 and NW74_RS00485).
- Phosphoenolpyruvate [cytosol] + Salicin [extracellular space] <-> Pyruvate [cytosol] + Salicin-6P [cytosol]. salicin transport via PEP:Pyr PTS, encoded by NW74_RS05520.
- H+ [extracellular space] + L-Leucine [extracellular space] <-> H+ [cytosol] + L-Leucine [cytosol]. Branched chain amino acid:H+ symporter (Leucine), encoded by NW74_RS00015 and NW74_RS07015.
- H+ [extracellular space] + chromate [cytosol] <-> H+ [cytosol] + chromate [extracellular space]. chromate transport out via proton antiport (EC 2.A.51.-.-), encoded by NW74_RS02320 and NW74_RS02325.
- H2O [cytosol] + ATP [cytosol] + Cys-Gly [extracellular space] -> ADP [cytosol] + Phosphate [cytosol] + H+ [cytosol] + Cys-Gly [cytosol]. oligopeptide-transporting ATPase (EC 3.6.3.23, 3.A.1.5.-), encoded by NW74_RS07595 or NW74_RS07585 or NW74_RS07600 or (NW74_RS00490 and NW74_RS00485).
- H2O [cytosol] + ATP [cytosol] + Gly-Met [extracellular space] -> ADP [cytosol] + Phosphate [cytosol] + H+ [cytosol] + Gly-Met [cytosol]. oligopeptide-transporting ATPase (EC 3.6.3.23, 3.A.1.5.-), encoded by NW74_RS07595 or NW74_RS07585 or NW74_RS07600 or (NW74_RS00490 and NW74_RS00485).
- 0.5 O2 [cytosol] + 2.5 H+ [cytosol] + Ubiquinol-8 [cytosol] -> H2O [cytosol] + 2.5 H+ [extracellular space] + Ubiquinone-8 [cytosol]. cytochrome oxidase bo3 (ubiquinol-8: 2.5 protons), encoded by NW74_RS04985 and NW74_RS04980.
- H2O [cytosol] + ATP [cytosol] + ala-L-asp-L [extracellular space] -> ADP [cytosol] + Phosphate [cytosol] + H+ [cytosol] + ala-L-asp-L [cytosol]. oligopeptide-transporting ATPase (EC 3.6.3.23, 3.A.1.5.-), encoded by NW74_RS07595 or NW74_RS07585 or NW74_RS07600 or (NW74_RS00490 and NW74_RS00485).
- H+ [extracellular space] + L-Isoleucine [extracellular space] <-> H+ [cytosol] + L-Isoleucine [cytosol]. Branched chain amino acid:H+ symporter (Isoleucine), encoded by NW74_RS07015 and NW74_RS00015.
- H2O [cytosol] + ATP [cytosol] + Gly-Phe [extracellular space] -> ADP [cytosol] + Phosphate [cytosol] + H+ [cytosol] + Gly-Phe [cytosol]. Gly-Phe ABC transporters (EC 3.A.1.5.-), encoded by NW74_RS07595 or NW74_RS07585 or NW74_RS07600 or (NW74_RS00490 and NW74_RS00485).
- H2O [cytosol] + ATP [cytosol] + Gly-Cys [extracellular space] -> ADP [cytosol] + Phosphate [cytosol] + H+ [cytosol] + Gly-Cys [cytosol]. Gly-Cys ABC transporters (EC 3.A.1.5.-), encoded by NW74_RS07595 or NW74_RS07585 or NW74_RS07600 or (NW74_RS00490 and NW74_RS00485).
- H2O [cytosol] + ATP [cytosol] + Gly-Gln [extracellular space] -> ADP [cytosol] + Phosphate [cytosol] + H+ [cytosol] + Gly-Gln [cytosol]. oligopeptide-transporting ATPase (EC 3.6.3.23, 3.A.1.5.-), encoded by NW74_RS07595 or NW74_RS07585 or NW74_RS07600 or (NW74_RS00490 and NW74_RS00485).
- H+ [extracellular space] + Riboflavin [extracellular space] <-> H+ [cytosol] + Riboflavin [cytosol]. riboflavin transport in via proton symport, encoded by NW74_RS07260.
- H2O [cytosol] + ATP [cytosol] + Vitamin B12r [extracellular space] -> ADP [cytosol] + Phosphate [cytosol] + H+ [cytosol] + Vitamin B12r [cytosol]. ATP phosphohydrolase (vitamin B12-importing) (EC 3.6.3.33), encoded by NW74_RS02105.
- Glycine [extracellular space] + Na+ [extracellular space] <-> Glycine [cytosol] + Na+ [cytosol]. glycine reversible transport via sodium symport, encoded by NW74_RS05935.
- H2O [cytosol] + ATP [cytosol] + Mg [extracellular space] -> ADP [cytosol] + Phosphate [cytosol] + H+ [cytosol] + Mg [cytosol]. Mg2+-importing ATPase (EC 3.6.3.2, 7.2.2.m), no gene assigned.
- H2O [cytosol] + ATP [cytosol] + Gly-Tyr [extracellular space] -> ADP [cytosol] + Phosphate [cytosol] + H+ [cytosol] + Gly-Tyr [cytosol]. Gly-Try ABC transporters (EC 3.A.1.5.-), encoded by NW74_RS07595 or NW74_RS07585 or NW74_RS07600 or (NW74_RS00490 and NW74_RS00485).
- H+ [extracellular space] + BET [extracellular space] <-> H+ [cytosol] + BET [cytosol]. Glycine betaine transport via proton symport, reversible (EC 2.A.1.6.-), encoded by NW74_RS06425.
- H2O [cytosol] + ATP [cytosol] + Ala-Leu [extracellular space] -> ADP [cytosol] + Phosphate [cytosol] + H+ [cytosol] + Ala-Leu [cytosol]. oligopeptide-transporting ATPase (EC 3.6.3.23, 3.A.1.5.-), encoded by NW74_RS07595 or NW74_RS07585 or NW74_RS07600 or (NW74_RS00490 and NW74_RS00485).
- H2O [cytosol] + ATP [cytosol] + gly-asp-L [extracellular space] -> ADP [cytosol] + Phosphate [cytosol] + H+ [cytosol] + gly-asp-L [cytosol]. oligopeptide-transporting ATPase (EC 3.6.3.23), encoded by NW74_RS07595 or NW74_RS07585 or NW74_RS07600 or (NW74_RS00490 and NW74_RS00485).
- H+ [extracellular space] + HYXN [extracellular space] <-> H+ [cytosol] + HYXN [cytosol]. Hypoxanthine ion-coupled transport, encoded by NW74_RS07160.
- H2O [cytosol] + ATP [cytosol] + gly-pro-L [extracellular space] -> ADP [cytosol] + Phosphate [cytosol] + H+ [cytosol] + gly-pro-L [cytosol]. Dipeptide transport via ABC system (gly-pro-L) (EC 3.A.1.5.-), encoded by NW74_RS07595 or NW74_RS07585 or NW74_RS07600 or (NW74_RS00490 and NW74_RS00485).
- H2O [cytosol] + ATP [cytosol] + Gly-Leu [extracellular space] -> ADP [cytosol] + Phosphate [cytosol] + H+ [cytosol] + Gly-Leu [cytosol]. Gly-Leu ABC transporters (EC 3.A.1.5.-), encoded by NW74_RS07595 or NW74_RS07585 or NW74_RS07600 or (NW74_RS00490 and NW74_RS00485).
- H2O [cytosol] + ATP [cytosol] + BIOT [extracellular space] -> ADP [cytosol] + Phosphate [cytosol] + H+ [cytosol] + BIOT [cytosol]. Biotin ABC transporter, encoded by NW74_RS06765.
- H2O [cytosol] + ATP [cytosol] + Mn2+ [extracellular space] -> ADP [cytosol] + Phosphate [cytosol] + Mn2+ [cytosol] + H+ [cytosol]. ABC-type manganese permease complex (EC 3.6.3.35, 3.A.1.15.-, 7.2.2.c), encoded by NW74_RS06820 and NW74_RS06815 and NW74_RS06810.
- O2 [extracellular space] <-> O2 [cytosol]. O2 transport via diffusion, no gene assigned.
- H2O [cytosol] + ATP [cytosol] + Vitamin B12 [extracellular space] -> ADP [cytosol] + Phosphate [cytosol] + H+ [cytosol] + Vitamin B12 [cytosol]. Vitamin ABC transport, encoded by NW74_RS02105.
- H2O [cytosol] + ATP [cytosol] + gly-glu-L [extracellular space] -> ADP [cytosol] + Phosphate [cytosol] + H+ [cytosol] + gly-glu-L [cytosol]. Dipeptide transport via ABC system (gly-glu), encoded by NW74_RS07595 or NW74_RS07585 or NW74_RS07600 or (NW74_RS00490 and NW74_RS00485).
- H+ [extracellular space] + L-Valine [extracellular space] <-> H+ [cytosol] + L-Valine [cytosol]. L-valine transport in via proton symport, encoded by NW74_RS07015 and NW74_RS00015.
- H2O [cytosol] + ATP [cytosol] + Ala-Gln [extracellular space] -> ADP [cytosol] + Phosphate [cytosol] + H+ [cytosol] + Ala-Gln [cytosol]. oligopeptide-transporting ATPase (EC 3.6.3.23, 3.A.1.5.-), encoded by NW74_RS07595 or NW74_RS07585 or NW74_RS07600 or (NW74_RS00490 and NW74_RS00485).
- H+ [extracellular space] + Uracil [extracellular space] <-> H+ [cytosol] + Uracil [cytosol]. Uracil permease (EC 2.A.40.-.-), encoded by NW74_RS07275.
- H2O [cytosol] + ATP [cytosol] + met-L-ala-L [extracellular space] -> ADP [cytosol] + Phosphate [cytosol] + H+ [cytosol] + met-L-ala-L [cytosol]. Dipeptide transport via ABC system (met-ala) (EC 3.A.1.5.-), encoded by NW74_RS07595 or NW74_RS07585 or NW74_RS07600 or (NW74_RS00490 and NW74_RS00485).
- H2O [cytosol] + ATP [cytosol] + gly-asn-L [extracellular space] -> ADP [cytosol] + Phosphate [cytosol] + H+ [cytosol] + gly-asn-L [cytosol]. Dipeptide transport via ABC system (gly-asn) (EC 3.A.1.5.-), encoded by NW74_RS07595 or NW74_RS07585 or NW74_RS07600 or (NW74_RS00490 and NW74_RS00485).
- H2O [cytosol] + ATP [cytosol] + Ala-His [extracellular space] -> ADP [cytosol] + Phosphate [cytosol] + H+ [cytosol] + Ala-His [cytosol]. oligopeptide-transporting ATPase (EC 3.6.3.23, 3.A.1.5.-), encoded by NW74_RS07595 or NW74_RS07585 or NW74_RS07600 or (NW74_RS00490 and NW74_RS00485).
- CO2 [extracellular space] <-> CO2 [cytosol]. CO2 transporter via diffusion, no gene assigned.
- Cl- [extracellular space] -> Cl- [cytosol]. chlorideion transport out via diffusion, no gene assigned.
- NH3 [extracellular space] -> NH3 [cytosol]. Ammonia transport via diffusion, no gene assigned.
- Sulfate [extracellular space] + H+ [extracellular space] -> Sulfate [cytosol] + H+ [cytosol]. sulfate transport in via proton symport (EC 2.A.53.-.-), no gene assigned.
- Co2+ [extracellular space] -> Co2+ [cytosol]. cobalt transport in/out via permease (no H+), no gene assigned.
- H2O [cytosol] + ATP [cytosol] + Cu2+ [extracellular space] -> ADP [cytosol] + Phosphate [cytosol] + Cu2+ [cytosol] + H+ [cytosol]. Copper transport via ABC system, encoded by NW74_RS00900 and NW74_RS05285.
- H2O [cytosol] + ATP [cytosol] + Cu2+ [cytosol] -> ADP [cytosol] + Phosphate [cytosol] + Cu2+ [extracellular space] + H+ [cytosol]. Copper-transporting ATPase (EC 3.6.3.-, 3.6.3.4, 3.A.3.-.-), encoded by NW74_RS00900 and NW74_RS05285.

Genes: NW74_RS00900, NW74_RS05285, NW74_RS06425, NW74_RS07595, NW74_RS07585, NW74_RS07600, NW74_RS00490, NW74_RS00485, NW74_RS05520, NW74_RS00015, NW74_RS07015, NW74_RS02320, NW74_RS02325, NW74_RS04985, NW74_RS04980, NW74_RS07260, NW74_RS02105, NW74_RS05935, NW74_RS07160, NW74_RS06765, NW74_RS06820, NW74_RS06815, NW74_RS06810, NW74_RS07275